One subsystem of AGORA2 Acinetobacter baumannii OIFC047, a genome-scale metabolic model of Acinetobacter baumannii OIFC047, version 2.01: 24 reactions and 19 genes.

reaction | equation | compartment | EC | gene rule | PMID
4-amino-4-deoxychorismate synthase | chorismate + L-glutamine → 4-amino-4-deoxychorismate + L-glutamate | cytosol | 2.6.1.85 | 903933.3.2398_21.peg or 903933.3.943_22.peg | -
4-aminobenzoate synthase | 4-amino-4-deoxychorismate → 4-Aminobenzoate + proton + Pyruvate | cytosol | 4.1.3.38 | 903933.3.2566.peg | -
dihydropteroate synthase | 2-Amino-4-hydroxy-6-hydroxymethyl-7,8-dihydropteridine + 4-Aminobenzoate → Dihydropteroate + Water | cytosol | 2.5.1.15 | ACIN5047_RS17445 | -
dihydrofolate synthase | ATP + Dihydropteroate + L-glutamate → ADP + 7,8-Dihydrofolate + proton + hydrogenphosphate | cytosol | 6.3.2.12 | 903933.3.554_11_19.peg | -
dihydrofolate reductase | 7,8-Dihydrofolate + Nicotinamide adenine dinucleotide phosphate ⇌ Folate + Nicotinamide adenine dinucleotide phosphate - reduced | cytosol | 1.5.1.3 | ACIN5047_RS11205 | -
Dihydrofolate Reductase | 7,8-Dihydrofolate + proton + Nicotinamide adenine dinucleotide phosphate - reduced ⇌ Nicotinamide adenine dinucleotide phosphate + 5,6,7,8-Tetrahydrofolate | cytosol | 1.5.1.3 | 903933.3.1401_12.peg | -
TetrahydrofolateL-glutamate gamma-ligase (ADP-forming) | ATP + L-glutamate + 5,6,7,8-Tetrahydrofolate → ADP + proton + hydrogenphosphate + Tetrahydrofolyl-[Glu](2) | cytosol | 6.3.2.17 | 903933.3.554_11_19.peg | -
dihydropteroate synthase | 2-Amino-4-hydroxy-6-hydroxymethyl-7,8-dihydropteridine diphosphate + 4-Aminobenzoate → Dihydropteroate + Diphosphate | cytosol | 2.5.1.15 | 903933.3.2684.peg | -
Folylpolyglutamate Synthetase (10Fthf) | 10-Formyltetrahydrofolate + ATP + 4 L-glutamate → 10-formyltetrahydrofolate-[Glu](5) + ADP + 3 Water + proton + hydrogenphosphate | cytosol | 6.3.2.17 | ACIN5047_RS06995 and ACIN5047_RS06995 | -
alkaline phosphatase (Dihydroneopterin) | 7,8-dihydroneopterin 3-triphosphate(4-) + 3 Water → Dihydroneopterin + 2 proton + 3 hydrogenphosphate | cytosol | 3.1.3.1 | ACIN5047_RS11240 | -
dihydroneopterin aldolase | Dihydroneopterin → 2-Amino-4-hydroxy-6-hydroxymethyl-7,8-dihydropteridine + glycolaldehyde | cytosol | 4.1.2.25 | 903933.3.2162_7.peg | -
2-amino-4-hydroxy-6-hydroxymethyldihydropteridine diphosphokinase | 2-Amino-4-hydroxy-6-hydroxymethyl-7,8-dihydropteridine + ATP → 2-Amino-4-hydroxy-6-hydroxymethyl-7,8-dihydropteridine diphosphate + AMP + proton | cytosol | 2.7.6.3 | 903933.3.2034.peg or 903933.3.2161.peg | -
Meso-diaminopimelate D-dehydrogenase | meso-2,6-Diaminoheptanedioate + Water + Nicotinamide adenine dinucleotide phosphate ⇌ proton + L-2-Amino-6-oxopimelate + Nicotinamide adenine dinucleotide phosphate - reduced + Ammonium | cytosol | 1.4.1.16 | 903933.3.2637.peg | -
Dihydroneopterin triphosphate pyrophosphatase | 7,8-dihydroneopterin 3-triphosphate(4-) + Water → Dihydroneopterin monophosphate + proton + Diphosphate | cytosol | 3.6.1.- | - | -
Dihydroneopterin monophosphate dephosphorylase | Dihydroneopterin monophosphate + Water → Dihydroneopterin + hydrogenphosphate | cytosol | 3.6.1.- | - | -
5-Formethyltetrahydrofolate Cyclo-Ligase | 5-formyltetrahydrofolate(2-) + ATP → ADP + 5,10-Methenyltetrahydrofolate + hydrogenphosphate | cytosol | 6.3.3.2 | ACIN5047_RS05255 | -
Methenyltetrahydrofolate Cyclohydrolase | Water + 5,10-Methenyltetrahydrofolate ⇌ 10-Formyltetrahydrofolate + proton | cytosol | 3.5.4.9 | ACIN5047_RS17410 and ACIN5047_RS17410 | -
formyltetrahydrofolate deformylase | 10-Formyltetrahydrofolate + Water → Formate + proton + 5,6,7,8-Tetrahydrofolate | cytosol | 3.5.1.10 | ACIN5047_RS11175 | -
Methylenetetrahydrofolate Dehydrogenase (NADP) | 5,10-Methylenetetrahydrofolate + Nicotinamide adenine dinucleotide phosphate ⇌ 5,10-Methenyltetrahydrofolate + Nicotinamide adenine dinucleotide phosphate - reduced | cytosol | 1.5.1.5 | ACIN5047_RS17410 and ACIN5047_RS17410 | -
methylenetetrahydrofolate reductase NADPH2 | 5-Methyltetrahydrofolate + Nicotinamide adenine dinucleotide phosphate ⇌ 2 proton + 5,10-Methylenetetrahydrofolate + Nicotinamide adenine dinucleotide phosphate - reduced | cytosol | 1.5.1.20 | ACIN5047_RS15960 | -
GTP 7, 8-8, 9-Dihydrolase | GTP + Water → Formamidopyrimidine nucleoside triphosphate | cytosol | 3.5.4.16 | ACIN5047_RS16100 | -
Formamidopyrimidine Nucleoside Triphosphate 7, 8-8, 9-Dihydrolase | Formamidopyrimidine nucleoside triphosphate + Water → 2,5-Diaminopyrimidine nucleoside triphosphate + Formate + proton | cytosol | 3.5.4.16 | ACIN5047_RS16100 | -
GTP 7, 8-8, 9-Dihydrolase | 2,5-Diaminopyrimidine nucleoside triphosphate → 2,5-Diamino-6-(5-triphosphoryl-3,4-trihydroxy-2-oxopentyl)- amino-4-oxopyrimidine | cytosol | 3.5.4.16 | ACIN5047_RS16100 | -
2-Amino-4-Hydroxy-6- (Erythro-1, 2, 3-Trihydroxypropyl) Dihydropteridine Triphosphate 7, 8-8, 9-Dihydrolase | 7,8-dihydroneopterin 3-triphosphate(4-) + Water → 2,5-Diamino-6-(5-triphosphoryl-3,4-trihydroxy-2-oxopentyl)- amino-4-oxopyrimidine | cytosol | 3.5.4.16 | ACIN5047_RS16100 | -

Genes: 903933.3.2566.peg, 903933.3.2398_21.peg, 903933.3.943_22.peg, ACIN5047_RS11240, 903933.3.2637.peg, ACIN5047_RS11205, 903933.3.1401_12.peg, 903933.3.554_11_19.peg, 903933.3.2162_7.peg, ACIN5047_RS17445, 903933.3.2684.peg, ACIN5047_RS06995, ACIN5047_RS05255, ACIN5047_RS11175, 903933.3.2034.peg, 903933.3.2161.peg, ACIN5047_RS15960, ACIN5047_RS17410, ACIN5047_RS16100

Subsystem: Folate metabolism